Path2Models BMID000000141608: Vitamin B6 metabolism
Organism: Desulfovibrio magneticus (strain ATCC 700980 / DSM 13731 / RS-1)
8 reactions and 6 genes.
The model assigns no subsystems; reactions are grouped by the KEGG pathway of their KEGG reaction, so a group may be only a fragment of its pathway. Arrows are two-way because the pipeline did not curate directions.

1. pyridoxine 5'-phosphate synthase (MNXR8716_i), EC 2.6.99.2
   H(+) + 2 H2O + pyridoxine 5'-phosphate(2-) + phosphate <-> 3-ammonio-2-oxopropyl phosphate(1-) + 1-deoxy-D-xylulose 5-phosphate(2-)  (intracellular)
   Genes: DMR_27540 or MetaCyc_GHJL_2783_MONOMER

2. R07406 (MNXR60406_i), EC 1.1.1.262
   2 H(+) + (2S)-2-amino-3-oxo-4-(phosphonatooxy)butanoate <-> 3-ammonio-2-oxopropyl phosphate(1-) + CO(2)  (intracellular)

3. Pyridoxine 5-phosphate:oxygen oxidoreductase (MNXR4138_i), EC 1.4.3.5
   dioxygen + pyridoxine 5'-phosphate(2-) <-> pyridoxal 5'-phosphate + hydrogen peroxide  (intracellular)

4. O-Phospho-4-hydroxy-L-threonine phospho-lyase (adding water) (MNXR239_i), EC 4.2.3.1
   H2O + 4-(phosphonooxy)-L-threonine <-> 4-hydroxy-L-threonine + phosphate  (intracellular)
   Genes: DMR_26980

5. NAD-dependent threonine 4-phosphate dehydrogenase (MNXR56517_i), EC 1.1.1.262
   2 H(+) + NADH(2-) + (2S)-2-amino-3-oxo-4-(phosphonatooxy)butanoate <-> 4-(phosphonooxy)-L-threonine + NAD(+)  (intracellular)
   Genes: DMR_22850

6. 4-phospho-D-erythronate:NAD+ 2-oxidoreductase (MNXR4160_i), EC 1.1.1.290
   H(+) + NADH(2-) + (R)-3-hydroxy-2-oxo-4-(phosphonatoooxy)butanoate <-> 4-O-phosphonato-D-erythronate(3-) + NAD(+)  (intracellular)
   Genes: MetaCyc_GHJL_653_MONOMER

7. D-erythrose 4-phosphate:NAD+ oxidoreductase (MNXR1822_i), EC 1.2.1.72
   H2O + D-erythrose 4-phosphate(2-) + NAD(+) <-> 2 H(+) + NADH(2-) + 4-O-phosphonato-D-erythronate(3-)  (intracellular)
   Genes: MetaCyc_GHJL_2909_MONOMER

8. O-Phospho-4-hydroxy-L-threonine:2-oxoglutarate aminotransferase (MNXR32039_i), EC 2.6.1.52
   2-oxoglutarate + 4-(phosphonooxy)-L-threonine <-> (R)-3-hydroxy-2-oxo-4-(phosphonatoooxy)butanoate + L-glutamate  (intracellular)